Nucleotides and nucleic acids in an organism or community that the file does not name
Subsystem of L_ruminis (behzadk/ParaGEM), a genome-scale metabolic model of an organism or community that the file does not name. It holds 8 reactions and 6 genes.
The model file names no subsystems; reactions are grouped by the subsystem or pathway that their identifiers have in BiGG, VMH, KEGG or MetaCyc, so a group may be only a fragment of its pathway.

reaction | equation | compartment | EC | gene rule | PMID
Deoxycytidine kinase | ATP + Deoxycytidine -> ADP + DCMP + H+ | cytosol | 2.7.1.145, 2.7.1.213, 2.7.1.74 | KRM83424_1 | -
NAD kinase  GTP | GTP + NAD+ -> GDP + H+ + NADP+ | cytosol | 2.7.1.23 | KRM82502_1 | -
NAD kinase  dATP | DATP + NAD+ -> DADP + H+ + NADP+ | cytosol | 2.7.1.23 | KRM82502_1 | -
NAD kinase  dGTP | DGTP + NAD+ -> DGDP + H+ + NADP+ | cytosol | 2.7.1.23 | KRM82502_1 | -
NAD kinase  dCTP | DCTP + NAD+ -> DCDP + H+ + NADP+ | cytosol | 2.7.1.23 | KRM82502_1 | -
NAD kinase  dTTP | DTTP + NAD+ -> DTDP + H+ + NADP+ | cytosol | 2.7.1.23 | KRM82502_1 | -
Phosphoribosylformylglycinamidine synthase | ATP + N2-Formyl-N1-(5-phospho-D-ribosyl)glycinamide + L-Glutamine + H2O -> ADP + 2-(Formamido)-N1-(5-phospho-D-ribosyl)acetamidine + L-Glutamate + 2 H+ + Phosphate | cytosol | 6.3.5.3 | KRM83872_1 and KRM83873_1 and KRM83874_1 | -
Phosphoribosylaminoimidazole synthetase | ATP + 2-(Formamido)-N1-(5-phospho-D-ribosyl)acetamidine -> ADP + 5-amino-1-(5-phospho-D-ribosyl)imidazole + H+ + Phosphate | cytosol | 6.3.3.1 | KRM83870_1 | -